Fatty acid degradation - Sulfolobus acidocaldarius DSM 639
KEGG pathway sai00071
Organism: Sulfolobus acidocaldarius DSM 639 (Prokaryotes > Archaea > Thermoproteota > Sulfolobus)
The steps and any description are KEGG's general ones. This genome's genes are matched to them by orthology.
Class: Metabolism > Lipid metabolism

[beta-Oxidation (module M00087, partly present)]
1. Palmitoyl-CoA => trans-Hexadec-2-enoyl-CoA. Palmitoyl-CoA + FAD <=> trans-Hexadec-2-enoyl-CoA + FADH2 (R01279, EC 1.3.8.7). Catalysed by acyl-CoA dehydrogenase: acd (Saci_1713).
2. trans-Hexadec-2-enoyl-CoA <=> (S)-3-Hydroxyhexadecanoyl-CoA. (S)-3-Hydroxyhexadecanoyl-CoA <=> trans-Hexadec-2-enoyl-CoA + H2O (R04738, EC 4.2.1.17). Catalysed by enoyl-CoA hydratase: paaF (Saci_2286).
3. (S)-3-Hydroxyhexadecanoyl-CoA <=> 3-Oxopalmitoyl-CoA. Reaction R04737. No gene is listed for this step.
4. 3-Oxopalmitoyl-CoA <=> Tetradecanoyl-CoA + Acetyl-CoA. Tetradecanoyl-CoA + Acetyl-CoA <=> CoA + 3-Oxopalmitoyl-CoA (R03991, EC 2.3.1.16). Catalysed by acetyl-CoA acyltransferase: Saci_1114.
5. Tetradecanoyl-CoA => trans-Tetradec-2-enoyl-CoA. Tetradecanoyl-CoA + FAD <=> trans-Tetradec-2-enoyl-CoA + FADH2 (R03990, EC 1.3.8.7). Catalysed by acyl-CoA dehydrogenase: acd.
6. trans-Tetradec-2-enoyl-CoA <=> (S)-3-Hydroxytetradecanoyl-CoA. (S)-3-Hydroxytetradecanoyl-CoA <=> trans-Tetradec-2-enoyl-CoA + H2O (R04740, EC 4.2.1.17). Catalysed by enoyl-CoA hydratase: paaF.
7. (S)-3-Hydroxytetradecanoyl-CoA <=> 3-Oxotetradecanoyl-CoA. Reaction R04739. No gene is listed for this step.
8. 3-Oxotetradecanoyl-CoA <=> Lauroyl-CoA + Acetyl-CoA. Lauroyl-CoA + Acetyl-CoA <=> CoA + 3-Oxotetradecanoyl-CoA (R03858, EC 2.3.1.16). Catalysed by acetyl-CoA acyltransferase: Saci_1114.
9. Lauroyl-CoA => 2-trans-Dodecenoyl-CoA. Lauroyl-CoA + FAD <=> 2-trans-Dodecenoyl-CoA + FADH2 (R03857, EC 1.3.8.7). Catalysed by acyl-CoA dehydrogenase: acd.
10. 2-trans-Dodecenoyl-CoA <=> (S)-3-Hydroxydodecanoyl-CoA. (S)-3-Hydroxydodecanoyl-CoA <=> 2-trans-Dodecenoyl-CoA + H2O (R04170, EC 4.2.1.17). Catalysed by enoyl-CoA hydratase: paaF.
11. (S)-3-Hydroxydodecanoyl-CoA <=> 3-Oxododecanoyl-CoA. Reaction R04741. No gene is listed for this step.
12. 3-Oxododecanoyl-CoA <=> Decanoyl-CoA + Acetyl-CoA. Decanoyl-CoA + Acetyl-CoA <=> CoA + 3-Oxododecanoyl-CoA (R04742, EC 2.3.1.16). Catalysed by acetyl-CoA acyltransferase: Saci_1114.
13. Decanoyl-CoA => trans-Dec-2-enoyl-CoA. Decanoyl-CoA + FAD <=> trans-Dec-2-enoyl-CoA + FADH2 (R04754, EC 1.3.8.7). Catalysed by acyl-CoA dehydrogenase: acd.
14. trans-Dec-2-enoyl-CoA <=> (S)-Hydroxydecanoyl-CoA. (S)-Hydroxydecanoyl-CoA <=> trans-Dec-2-enoyl-CoA + H2O (R04744, EC 4.2.1.17). Catalysed by enoyl-CoA hydratase: paaF.
15. (S)-Hydroxydecanoyl-CoA <=> 3-Oxodecanoyl-CoA. Reaction R04743. No gene is listed for this step.
16. 3-Oxodecanoyl-CoA <=> Octanoyl-CoA + Acetyl-CoA. Octanoyl-CoA + Acetyl-CoA <=> CoA + 3-Oxodecanoyl-CoA (R03778, EC 2.3.1.16). Catalysed by acetyl-CoA acyltransferase: Saci_1114.
17. Octanoyl-CoA => trans-Oct-2-enoyl-CoA. Octanoyl-CoA + FAD <=> trans-Oct-2-enoyl-CoA + FADH2 (R03777, EC 1.3.8.7). Catalysed by acyl-CoA dehydrogenase: acd.
18. trans-Oct-2-enoyl-CoA <=> (S)-3-Hydroxyoctanoyl-CoA. (S)-3-Hydroxyoctanoyl-CoA <=> trans-Oct-2-enoyl-CoA + H2O (R04746, EC 4.2.1.17). Catalysed by enoyl-CoA hydratase: paaF.
19. (S)-3-Hydroxyoctanoyl-CoA <=> 3-Oxooctanoyl-CoA. Reaction R04745. No gene is listed for this step.
20. 3-Oxooctanoyl-CoA <=> Hexanoyl-CoA + Acetyl-CoA. Hexanoyl-CoA + Acetyl-CoA <=> CoA + 3-Oxooctanoyl-CoA (R04747, EC 2.3.1.16). Catalysed by acetyl-CoA acyltransferase: Saci_1114.
21. Hexanoyl-CoA => trans-Hex-2-enoyl-CoA. Hexanoyl-CoA + FAD <=> trans-Hex-2-enoyl-CoA + FADH2 (R04751, EC 1.3.8.7). Catalysed by acyl-CoA dehydrogenase: acd.
22. trans-Hex-2-enoyl-CoA <=> (S)-Hydroxyhexanoyl-CoA. (S)-Hydroxyhexanoyl-CoA <=> trans-Hex-2-enoyl-CoA + H2O (R04749, EC 4.2.1.17). Catalysed by enoyl-CoA hydratase: paaF.
23. (S)-Hydroxyhexanoyl-CoA <=> 3-Oxohexanoyl-CoA. Reaction R04748. No gene is listed for this step.
24. 3-Oxohexanoyl-CoA <=> Butanoyl-CoA + Acetyl-CoA. Acetyl-CoA + Butanoyl-CoA <=> CoA + 3-Oxohexanoyl-CoA (R01177, EC 2.3.1.16, 2.3.1.9). Catalysed by acetyl-CoA C-acetyltransferase: Saci_0963, Saci_1121, acaB1 (Saci_1361), Saci_1728, Saci_2209, Saci_2232, Saci_2233, Saci_2288, Saci_1114.
25. Butanoyl-CoA => Crotonoyl-CoA. Butanoyl-CoA + FAD <=> FADH2 + Crotonoyl-CoA (R01175, EC 1.3.8.7). Catalysed by acyl-CoA dehydrogenase: acd.
26. Crotonoyl-CoA <=> (S)-3-Hydroxybutanoyl-CoA. (S)-3-Hydroxybutanoyl-CoA <=> Crotonoyl-CoA + H2O (R03026, EC 4.2.1.17). Catalysed by enoyl-CoA hydratase: paaF.
27. (S)-3-Hydroxybutanoyl-CoA <=> Acetoacetyl-CoA. Reaction R01975. No gene is listed for this step.
28. Acetoacetyl-CoA <=> Acetyl-CoA. 2 Acetyl-CoA <=> CoA + Acetoacetyl-CoA (R00238, EC 2.3.1.16, 2.3.1.9). Catalysed by acetyl-CoA C-acetyltransferase: Saci_0963, Saci_1121, acaB1, Saci_1728, Saci_2209, Saci_2232, Saci_2233, Saci_2288, Saci_1114.

[Further reactions]
Hexadecanoic acid <=> Palmitoyl-CoA. ATP + Hexadecanoic acid + CoA <=> AMP + Palmitoyl-CoA + Diphosphate (R01280, EC 6.2.1.3). Catalysed by long-chain-fatty-acid---CoA ligase: fadD (Saci_1966), Saci_2207.
Primary alcohol <=> Aldehyde. Primary alcohol + NAD+ <=> Aldehyde + NADH + H+ (R00623, EC 1.1.1.1). Catalysed by alcohol dehydrogenase, propanol-preferring: Saci_2057, adh (Saci_2224).
Aldehyde <=> Fatty acid. Aldehyde + NAD+ + H2O <=> Fatty acid + NADH + H+ (R00631, EC 1.2.1.3). Catalysed by aldehyde dehydrogenase (NAD+): Saci_1857.
Oxidized rubredoxin => Reduced rubredoxin. 2 Reduced rubredoxin + NAD+ + H+ <=> 2 Oxidized rubredoxin + NADH (R02000, EC 1.18.1.3). Catalysed by 3-phenylpropionate/trans-cinnamate dioxygenase ferredoxin reductase component: Saci_2287.

[Modules complete in this genome]
beta-Oxidation, acyl-CoA synthesis (M00086)
